Lysine biosynthesis in Pseudomonas aeruginosa
Subsystem of Pseudomonas_aeruginosa_F63912_SEED_model (liaochen1988/Source_code_for_Pseudomonas_Metabolomics_Paper), a genome-scale metabolic model of Pseudomonas aeruginosa. It holds 10 reactions and 5 genes.
The model file names no subsystems; reactions are grouped by the subsystem or pathway that their identifiers have in BiGG, VMH, KEGG or MetaCyc, so a group may be only a fragment of its pathway.

1. rxn03012 (rxn03012_c0), EC 3.5.99.-
   L-2-Amino-6-oxopimelate → H2O + H+ + tetrahydrodipicolinate  (cytosol_0)
   Genes: unknown gene

2. Acetyl-CoA:L-2,3,4,5-tetrahydrodipicolinate N2-acetyltransferase (rxn03030_c0), EC 2.3.1.89
   H2O + Acetyl-CoA + tetrahydrodipicolinate ⇌ CoA + L-2-Acetamido-6-oxopimelate  (cytosol_0)
   Genes: fig|287.6618.peg.4282

3. Succinyl CoA 2 3 4 5 tetrahydropyridine 2 6 dicarboxylate N succinyltransferase (rxn03031_c0), EC 2.3.1.117
   CoA + N-Succinyl-L-2-amino-6-oxopimelate → H2O + Succinyl-CoA + tetrahydrodipicolinate  (cytosol_0)
   Genes: fig|287.6618.peg.1391 or fig|287.6618.peg.1391

4. N-Succinyl-LL-2,6-diaminoheptanedioate amidohydrolase (rxn01973_c0), EC 3.5.1.18
   H2O + N-Succinyl-L-2,6-diaminopimelate ⇌ Succinate + LL-2,6-Diaminopimelate  (cytosol_0)
   Genes: fig|287.6618.peg.4260

5. LL-2,6-Diaminoheptanedioate 2-epimerase (rxn01974_c0), EC 5.1.1.7
   LL-2,6-Diaminopimelate ⇌ meso-2,6-Diaminopimelate  (cytosol_0)
   Genes: fig|287.6618.peg.6026

6. meso 2 6 diaminoheptanedioate carboxy lyase L lysine forming (rxn00313_c0), EC 4.1.1.20
   H+ + meso-2,6-Diaminopimelate → CO2 + L-Lysine  (cytosol_0)
   Genes: fig|287.6618.peg.6025

7. UDP N acetylmuramoyl L alanyl D glutamate L meso 2 6 diaminoheptanedioate gamma ligase ADP forming (rxn02011_c0), EC 6.3.2.13
   ATP + meso-2,6-Diaminopimelate + UDP-N-acetylmuramoyl-L-alanyl-D-glutamate → UDP-N-acetylmuramoyl-L-alanyl-D-gamma-glutamyl-meso-2-6-diaminopimelate + Phosphate + ADP + H+  (cytosol_0)
   Genes: unknown gene

8. UDP N acetylmuramoyl L alanyl D glutamyl meso 2 6 diaminoheptanedioate D alanyl D alanine ligaseADP forming (rxn03164_c0), EC 6.3.2.10, 6.3.2.15
   UDP-N-acetylmuramoyl-L-alanyl-D-gamma-glutamyl-meso-2-6-diaminopimelate + ATP + Ala-Ala → Phosphate + H+ + UDP-N-acetylmuramoyl-L-alanyl-D-glutamyl-6-carboxy-L-lysyl-D-alanyl- D-alanine + ADP  (cytosol_0)
   Genes: unknown gene

9. L-2-Aminoadipate:2-oxoglutarate aminotransferase (rxn01423_c0), EC 2.6.1.39
   2-Oxoadipate + L-Glutamate → 2-Oxoglutarate + L-2-Aminoadipate  (cytosol_0)
   Genes: unknown gene

10. 2,3,4,5-Tetrahydrodipicolinate:NADP+ oxidoreductase (rxn02929_c0), EC 1.3.1.26
   NADPH + H+ + Dihydrodipicolinate → tetrahydrodipicolinate + NADP  (cytosol_0)
   Genes: unknown gene

Genes: fig|287.6618.peg.4282, fig|287.6618.peg.6026, fig|287.6618.peg.6025, fig|287.6618.peg.1391, fig|287.6618.peg.4260